HepG2 (SysBioChalmers/EnzymeConstrained_humanModels): Cholesterol biosynthesis 3  (Kandustch-Russell pathway)
Organism: an organism or community that the file does not name
16 reactions and 9 genes.

1. HMR_1535, EC 1.3.1.72
   H+ + lanosterol + NADPH => 24,25-dihydrolanosterol + NADP+  (cytosol)
   Genes: DHCR24

2. Sterol 14Alpha-Demethylase (HMR_1536), EC 1.14.13.70
   24,25-dihydrolanosterol + H+ + NADPH + O2 => 4,4-dimethyl-14alpha-hydroxymethyl-5alpha-cholesta-8-en-3beta-ol + H2O + NADP+  (cytosol)
   Genes: CYP51A1

3. Sterol 14Alpha-Demethylase (HMR_1538), EC 1.14.13.70
   4,4-dimethyl-14alpha-hydroxymethyl-5alpha-cholesta-8-en-3beta-ol + H+ + NADPH + O2 => 4,4-dimethyl-14alpha-formyl-5alpha-cholesta-8-en-3beta-ol + 2 H2O + NADP+  (cytosol)
   Genes: CYP51A1

4. Sterol 14Alpha-Demethylase (HMR_1539), EC 1.14.13.70
   4,4-dimethyl-14alpha-formyl-5alpha-cholesta-8-en-3beta-ol + H+ + NADPH + O2 => 4,4-dimethyl-5alpha-cholesta-8,14-dien-3-beta-ol + formate + H2O + NADP+  (cytosol)
   Genes: CYP51A1

5. Delta14-Sterol Reductase (HMR_1540), EC 1.3.1.70
   4,4-dimethyl-5alpha-cholesta-8,14-dien-3-beta-ol + H+ + NADPH => 4,4-dimethyl-5alpha-cholesta-8-en-3-beta-ol + NADP+  (cytosol)
   Genes: LBR or TM7SF2

6. Methylsterol Monooxygenase (HMR_1543), EC 1.14.13.72
   4,4-dimethyl-5alpha-cholesta-8-en-3-beta-ol + H+ + NADPH + O2 => 4alpha-hydroxymethyl-4beta-methyl-5alpha-cholesta-8-en-3beta-ol + H2O + NADP+  (cytosol)
   Genes: MSMO1 or FAXDC2

7. Methylsterol Monooxygenase (HMR_1544), EC 1.14.13.72
   4alpha-hydroxymethyl-4beta-methyl-5alpha-cholesta-8-en-3beta-ol + H+ + NADPH + O2 => 4alpha-formyl-4beta-methyl-5alpha-cholesta-8-en-3beta-ol + 2 H2O + NADP+  (cytosol)
   Genes: MSMO1 or FAXDC2

8. Methylsterol Monooxygenase (HMR_1545), EC 1.14.13.72
   4alpha-formyl-4beta-methyl-5alpha-cholesta-8-en-3beta-ol + H+ + NADPH + O2 => 4alpha-carboxy-4beta-methyl-5alpha-cholesta-8-en-3beta-ol + H2O + NADP+  (cytosol)
   Genes: MSMO1 or FAXDC2

9. 3Beta-Hydroxysteroid-4Alpha-Carboxylate 3-Dehydrogenase (Decarboxylating) (HMR_1546), EC 1.1.1.170
   4alpha-carboxy-4beta-methyl-5alpha-cholesta-8-en-3beta-ol + NADP+ => 4alpha-methyl-5alpha-cholesta-8-en-3-one + CO2 + H+ + NADPH  (cytosol)
   Genes: NSDHL

10. 3Beta-Hydroxysteroid 3-Dehydrogenase (HMR_1547), EC 1.1.1.270
   4alpha-methyl-5alpha-cholesta-8-en-3-one + H+ + NADPH => 4alpha-methyl-cholesta-8-enol + NADP+  (cytosol)
   Genes: HSD17B7

11. Methylsterol Monooxygenase (HMR_1548), EC 1.14.13.72
   4alpha-methyl-cholesta-8-enol + H+ + NADPH + O2 => 4alpha-hydroxymethyl-5alpha-cholesta-8-en-3beta-ol + H2O + NADP+  (cytosol)
   Genes: MSMO1 or FAXDC2

12. Methylsterol Monooxygenase (HMR_1549), EC 1.14.13.72
   4alpha-hydroxymethyl-5alpha-cholesta-8-en-3beta-ol + H+ + NADPH + O2 => 4alpha-formyl-5alpha-cholesta-8-en-3beta-ol + 2 H2O + NADP+  (cytosol)
   Genes: MSMO1 or FAXDC2

13. Methylsterol Monooxygenase (HMR_1550), EC 1.14.13.72
   4alpha-formyl-5alpha-cholesta-8-en-3beta-ol + H+ + NADPH + O2 => 4alpha-carboxy-5alpha-cholesta-8-en-3beta-ol + H2O + NADP+  (cytosol)
   Genes: MSMO1 or FAXDC2

14. 3Beta-Hydroxysteroid-4Alpha-Carboxylate 3-Dehydrogenase (Decarboxylating) (HMR_1551), EC 1.1.1.170
   4alpha-carboxy-5alpha-cholesta-8-en-3beta-ol + NADP+ => 5alpha-cholesta-8-en-3-one + CO2 + H+ + NADPH  (cytosol)
   Genes: NSDHL

15. 3Beta-Hydroxysteroid 3-Dehydrogenase (HMR_1552), EC 1.1.1.270
   5alpha-cholesta-8-en-3-one + H+ + NADPH => cholestenol + NADP+  (cytosol)
   Genes: HSD17B7

16. HMR_1553, EC 5.3.3.5
   cholestenol => lathosterol  (cytosol)
   Genes: EBP